A KEGG organism pathway
Organism: Sinorhizobium meliloti Rm41 (Prokaryotes > Bacteria > Alphaproteobacteria > Sinorhizobium)
Genes are placed on KEGG's reference pathway by orthology. The organism may not use every step.

[Genes]
fliE (BN406_00277): flagellar hook-basal body protein FliE [K02408]
fliF (BN406_00262): flagellar MS-ring protein [K02409]
fliG (BN406_00267): flagellar motor switch protein G [K02410]
fliI (BN406_00273): Flagellum-specific ATP synthase [K02412; EC 7.4.2.8]
fliL (BN406_00283): flagellar transmembrane protein [K02415]
fliM (BN406_00269): flagellar motor switch transmembrane protein [K02416]
fliN (BN406_00268): flagellar motor switch protein [K02417]
fliP (BN406_00284): flagellar biosynthesis protein FliP [K02419]
fliQ (BN406_00301): flagellar biosynthesis protein FliQ [K02420]
fliR (BN406_00303): flagellar biosynthesis protein FliR [K02421]
flhA (BN406_00302): flagellar biosynthesis protein FlhA [K02400]
flhB (BN406_00266): flagellar biosynthesis protein FlhB [K02401]
flgA (BN406_00279): flagellar basal body P-ring biosynthesis protein FlgA [K02386]
flgB (BN406_00275): flagellar basal body rod protein FlgB [K02387]
flgC (BN406_00276): Flagellar basal-body rod protein flgC [K02388]
flgD (BN406_00300): flagellar basal body rod modification protein [K02389]
flgE (BN406_00295): Flagellar hook protein flgE [K02390]
flgF (BN406_00272): Flagellar basal-body rod protein flgF [K02391]
flgG (BN406_00278): Flagellar basal-body rod protein flgG [K02392]
flgH (BN406_00282): flagellar basal body L-ring protein [K02393]
flgI (BN406_00280): flagellar basal body P-ring protein [K02394]
BN406_00305: hypothetical protein [K02395]
flgK (BN406_00296): flagellar hook-associated protein FlgK [K02396]
flgL (BN406_00297): flagellar hook-associated protein FlgL [K02397]
flaA (BN406_00285): Flagellin A [K02406]
flaB (BN406_00286): Flagellin B [K02406]
flaD (BN406_00287): Flagellin D [K02406]
flaC (BN406_00288): Flagellin C [K02406]
motA (BN406_00270): flagellar motor protein MotA [K02556]
motB (BN406_00290): flagellar motor protein MotB [K02557]
motC (BN406_00291): chemotaxis protein [K10564]
motD (BN406_00292): chemotaxis protein (motility protein D) [K10565]
BN406_03074: putative amino-acid ABC transporter-binding protein HI_1080 [K02424]
rpoD (BN406_02165): RNA polymerase sigma factor rpoD [K03086]
rpoN (BN406_00014): RNA polymerase sigma-54 factor [K03092]

The pathway described above: Flagellar assembly - Sinorhizobium meliloti Rm41
KEGG pathway smi02040
Class: Cellular Processes > Cell motility
